One subsystem of 479437.5 (emmamglass/PATHGENN), a genome-scale metabolic model of Eggerthella lenta DSM 2243: 12 reactions and 14 genes.
The model file names no subsystems; reactions are grouped by the subsystem or pathway that their identifiers have in BiGG, VMH, KEGG or MetaCyc, so a group may be only a fragment of its pathway.
The model names genes by KEGG entries, such as ele:Elen_2195. These are probably homologs, not this organism's own genes.

- H2O + GTP => 8-amino-2,12,12-trihydroxy-4,4a,5a,6,9,10,11,11a,12,12a-decahydro-[1,3,2]dioxaphosphinino[4',5':5,6]pyrano[3,2-g]pteridine 2-oxide + PPi + H+ in the cytosol. Molybdenum Cofactor Biosynthesis Protein 1 (EC 4.1.99.18), encoded by ele:Elen_2195 or mett:CIT01_06240 or acf:AciM339_1363 or aho:Ahos_1276 or palb:EJC50_11490 or mtuh:I917_06110 or cola:DBO93_15255.
- ABEE + 2-Amino-4-hydroxy-6-hydroxymethyl-7-8-dihydropteridinediphosphate => Dihydropteroate + PPi in the cytosol. (2-amino-4-hydroxy-7,8-dihydropteridin-6-yl)methyl-diphosphate:4-aminobenzoate 2-amino-4-hydroxydihydropteridine-6-methenyltransferase (EC 2.5.1.15), encoded by ele:Elen_2895.
- 6-hydroxymethyl dihydropterin + ABEE <=> H2O + Dihydropteroate in the cytosol. 2-Amino-4-hydroxy-6-hydroxymethyl-7,8-dihydropteridine:4- (EC 2.5.1.15), encoded by ele:Elen_2895.
- ATP + L-Glutamate + Dihydropteroate => Dihydrofolate + ADP + Phosphate + H+ in the cytosol. 7,8-dihydrofolate synthetase (EC 6.3.2.12, 6.3.2.17), encoded by ele:Elen_2780.
- H2O + GTP => Formamidopyrimidine nucleoside triphosphate + H+ in the cytosol. Gtp 8,9-Hydrolase (EC 3.5.4.16), encoded by fva:FV113G1_34140 or ele:Elen_0121.
- H2O + Formamidopyrimidine nucleoside triphosphate <=> 2,5-Diaminopyrimidine nucleoside triphosphate + Formate + H+ in the cytosol. Formamidopyrimidine Nucleoside Triphosphate Amidohydrolase (EC 3.5.4.16), encoded by fva:FV113G1_34140 or ele:Elen_0121.
- 2,5-Diaminopyrimidine nucleoside triphosphate <=> 2,5-Diamino-6-(5'-triphosphoryl-3',4'-trihydroxy-2'-oxopentyl)- amino-4-oxopyrimidine in the cytosol. 2,5-Diaminopyrimidine Nucleoside Triphosphate Mutase (EC 3.5.4.16), encoded by fva:FV113G1_34140 or ele:Elen_0121.
- 2,5-Diamino-6-(5'-triphosphoryl-3',4'-trihydroxy-2'-oxopentyl)- amino-4-oxopyrimidine => H2O + 7,8-Dihydroneopterin 3'-triphosphate in the cytosol. 2-Amino-4-Hydroxy-6-(Erythro-1,2,3-Trihydroxypropyl) Dihydropteridine Triphosphate Hydrolase (EC 3.5.4.16), encoded by fva:FV113G1_34140 or ele:Elen_0121.
- 7,8-Dihydroneopterin 3'-triphosphate + 3 H2O => Dihydroneopterin + 3 Phosphate + 2 H+ in the cytosol. 2-Amino-4-Hydroxy-6-(Erythro-1,2,3-Trihydroxypropyl) Dihydropteridine Triphosphate Phosphohydrolase (Alkaline Optimum) (EC 3.1.3.1), encoded by pmo:Pmob_1448.
- 7,8-Dihydroneopterin 3'-triphosphate <=> 6-Pyruvoyltetrahydropterin + Triphosphate in the cytosol. 2-Amino-4-Hydroxy-6-(Erythro-1,2,3-Trihydroxypropyl) Dihydropteridine Triphosphate Lyase (EC 4.2.3.12), encoded by ele:Elen_0320.
- H2O + 7,8-Dihydroneopterin 3'-triphosphate <=> 2-amino-4-oxo-3,4,5,6,7,8-hexahydropteridine-6-carboxylate + H+ + Acetaldehyde + Triphosphate in the cytosol. 7,8-Dihydroneopterin 3'-Triphosphate Acetaldehyde-Lyase (6-Carboxy-5,6,7,8-Tetrahydropterin And Triphosphate-Forming) (EC 4.1.2.50), encoded by ele:Elen_0320.
- L-Glutamine + Chorismate <=> ADC + L-Glutamate in the cytosol. Aminodeoxychorismate Synthase (EC 2.6.1.85), encoded by roa:Pd630_LPD03332.

Genes: ele:Elen_2195, mett:CIT01_06240, acf:AciM339_1363, aho:Ahos_1276, palb:EJC50_11490, mtuh:I917_06110, cola:DBO93_15255, ele:Elen_2895, pmo:Pmob_1448, fva:FV113G1_34140, ele:Elen_0121, ele:Elen_2780, roa:Pd630_LPD03332, ele:Elen_0320

Subsystem: Folate biosynthesis